Glycolysis / Gluconeogenesis in an organism or community that the file does not name
Subsystem of AAA044N04_SEED_model (joshamilton/Hamilton_acI_2017), a genome-scale metabolic model of an organism or community that the file does not name. It holds 15 reactions and 20 genes.
The model file names no subsystems; reactions are grouped by the subsystem or pathway that their identifiers have in BiGG, VMH, KEGG or MetaCyc, so a group may be only a fragment of its pathway.

reaction | equation | compartment | EC | gene rule | PMID
2-Phospho-D-glycerate hydro-lyase | 2-Phospho-D-glycerate <=> H2O + Phosphoenolpyruvate | cytosol_0 | 4.2.1.11 | AAA044N04_CDS_2074 | -
ATP:pyruvate O2-phosphotransferase | ATP + Pyruvate <=> Phosphoenolpyruvate + ADP | cytosol_0 | 2.7.1.40 | AAA044N04_CDS_2481 | -
GTP:oxaloacetate carboxy-lyase (transphosphorylating) | H+ + Oxaloacetate + GTP => CO2 + Phosphoenolpyruvate + GDP | cytosol_0 | 4.1.1.32 | AAA044N04_CDS_2538 | -
D-Glyceraldehyde-3-phosphate:NAD+ oxidoreductase(phosphorylating) | Glyceraldehyde3-phosphate + Phosphate + NAD <=> NADH + 1,3-Bisphospho-D-glycerate | cytosol_0 | 1.2.1.13 | AAA044N04_CDS_2500 | -
ATP:3-phospho-D-glycerate 1-phosphotransferase | H+ + ATP + 3-Phosphoglycerate <=> ADP + 1,3-Bisphospho-D-glycerate | cytosol_0 | 2.7.2.3 | AAA044N04_CDS_2501 | -
Ethanol:NAD+ oxidoreductase | Ethanol + NAD <=> H+ + NADH + Acetaldehyde | cytosol_0 | 1.1.1.1 | AAA044N04_CDS_1784 | -
Acetaldehyde:NAD+ oxidoreductase | H2O + NAD + Acetaldehyde => 2 H+ + NADH + Acetate | cytosol_0 | 1.2.1.3 | AAA044N04_CDS_2148 or AAA044N04_CDS_2571 or AAA044N04_CDS_1459 or AAA044N04_CDS_2149 or AAA044N04_CDS_1414 or AAA044N04_CDS_1372 | -
Acetate:CoA ligase (AMP-forming) | H+ + ATP + Acetate + CoA <=> AMP + PPi + Acetyl-CoA | cytosol_0 | 6.2.1.1 | AAA044N04_CDS_2527 | -
acetyl-CoA:enzyme N6-(dihydrolipoyl)lysine S-acetyltransferase | Dihydrolipoamide + Acetyl-CoA <=> CoA + S-Acetyldihydrolipoamide | cytosol_0 | 2.3.1.12 | AAA044N04_CDS_1848 | -
2-(alpha-Hydroxyethyl)thiamine diphosphate:lipoamide | Lipoamide + 2-Hydroxyethyl-ThPP <=> S-Acetyldihydrolipoamide + TPP | cytosol_0 | 1.2.4.1 | AAA044N04_CDS_1422 | -
pyruvate:thiamin diphosphate acetaldehydetransferase | H+ + Pyruvate + TPP => 2-Hydroxyethyl-ThPP + CO2 | cytosol_0 | 2.2.1.6 | (AAA044N04_CDS_1548 and AAA044N04_CDS_1549) or AAA044N04_CDS_1422 | -
2-Phospho-D-glycerate 2,3-phosphomutase | 2-Phospho-D-glycerate <=> 3-Phosphoglycerate | cytosol_0 | 5.4.2.4 | AAA044N04_CDS_2019 | -
alpha-D-Glucose 6-phosphate ketol-isomerase | D-glucose-6-phosphate <=> beta-D-Glucose 6-phosphate | cytosol_0 | 5.1.3.15 | AAA044N04_CDS_2505 | -
beta-D-Glucose 6-phosphate ketol-isomerase | beta-D-Glucose 6-phosphate <=> D-fructose-6-phosphate | cytosol_0 | 5.3.1.9 | AAA044N04_CDS_2505 | -
D-Glyceraldehyde-3-phosphate ketol-isomerase | Glyceraldehyde3-phosphate <=> Glycerone-phosphate | cytosol_0 | 5.3.1.1 | AAA044N04_CDS_2502 | -

Genes: AAA044N04_CDS_2074, AAA044N04_CDS_2148, AAA044N04_CDS_2571, AAA044N04_CDS_1459, AAA044N04_CDS_2149, AAA044N04_CDS_1414, AAA044N04_CDS_1372, AAA044N04_CDS_2505, AAA044N04_CDS_2538, AAA044N04_CDS_1548, AAA044N04_CDS_1549, AAA044N04_CDS_1422, AAA044N04_CDS_2500, AAA044N04_CDS_2527, AAA044N04_CDS_1784, AAA044N04_CDS_1848, AAA044N04_CDS_2019, AAA044N04_CDS_2481, AAA044N04_CDS_2501, AAA044N04_CDS_2502